# De Novo Triacylglycerol Biosynthesis TG(14:1(9Z)/18:3(6Z,9Z,12Z)/18:3(9Z,12Z,15Z)) (SMP0020973, PW021848)

Organism: Homo sapiens
Category: Metabolite Pathway / Metabolic

## Description
A triglyceride (TG, triacylglycerol, TAG, or triacylglyceride) is an ester derived from glycerol and three fatty acids. Triglycerides are the main constituents of body fat in humans and other animals, as well as vegetable fat. They are also present in the blood to enable the bidirectional transference of adipose fat and blood glucose from the liver, and are a major component of human skin oils. (Wikipedia) De novo biosynthesis of triglycerides is also known as the phosphatidic acid pathway, and it is mainly associated with the liver and adipose tissue. All membrane-localized enzymes are coloured dark green in the image. First, dihydroxyacetone phosphate (or glycerone phosphate) from glycolysis is used by the cytosolic enzyme glycerol-3-phosphate dehydrogenase [NAD(+)] to synthesize sn-glycerol 3-phosphate. Second, the mitochondrial outer membrane enzyme glycerol-3-phosphate acyltransferase esterifies an acyl-group to the sn-1 position of sn-glycerol 3-phosphate to form 1-acyl-sn-glycerol 3-phosphate (lysophosphatidic acid or LPA). The next three steps are localized to the endoplasmic reticulum membrane. The enzyme 1-acyl-sn-glycerol-3-phosphate acyltransferase converts LPA into phosphatidic acid (1,2-diacyl-sn-glycerol 3-phosphate) by esterifying an acyl-group to the sn-2 position of the glycerol backbone. Next, magnesium-dependent phosphatidate phosphatase catalyzes the conversion of phosphatidic acid into diacylglycerol. Last, the enzyme diacylglycerol O-acyltransferase synthesizes triacylglycerol from diacylglycerol and a fatty acyl-CoA.

## Steps
1. NADH + Dihydroxyacetone phosphate + Hydrogen Ion => NAD + Glycerol 3-phosphate; catalyst: Glycerol-3-phosphate dehydrogenase [NAD(+)], cytoplasmic (GPD1)
2. Myristoleoyl-CoA + Glycerol 3-phosphate => Coenzyme A + LPA(14:1(9Z)/0:0); catalyst: Glycerol-3-phosphate acyltransferase 1, mitochondrial (GPAM)
3. gamma-Linolenoyl-CoA + LPA(14:1(9Z)/0:0) => Coenzyme A + PA(14:1(9Z)/18:3(6Z,9Z,12Z)); catalyst: 1-acyl-sn-glycerol-3-phosphate acyltransferase alpha (AGPAT1)
4. Water + PA(14:1(9Z)/18:3(6Z,9Z,12Z)) => DG(14:1(9Z)/18:3(6Z,9Z,12Z)/0:0) + Phosphate; catalyst: Phosphatidate phosphatase LPIN1 (LPIN1)
5. DG(14:1(9Z)/18:3(6Z,9Z,12Z)/0:0) + alpha-Linolenoyl-CoA => Coenzyme A + TG(14:1(9Z)/18:3(6Z,9Z,12Z)/18:3(9Z,12Z,15Z)); catalyst: Diacylglycerol O-acyltransferase 1 (DGAT1)

## Linked pathways
Glycolysis via Dihydroxyacetone phosphate

## Proteins
Glycerol-3-phosphate acyltransferase 1, mitochondrial (GPAM, Q9HCL2); Glycerol-3-phosphate dehydrogenase [NAD(+)], cytoplasmic (GPD1, P21695); 1-acyl-sn-glycerol-3-phosphate acyltransferase alpha (AGPAT1, Q99943); Diacylglycerol O-acyltransferase 1 (DGAT1, O75907); Phosphatidate phosphatase LPIN1 (LPIN1, Q14693)

## Metabolites
Coenzyme A; DG(14:1(9Z)/18:3(6Z,9Z,12Z)/0:0); Dihydroxyacetone phosphate; Glycerol 3-phosphate; Hydrogen Ion; LPA(14:1(9Z)/0:0); Myristoleoyl-CoA; NAD; NADH; PA(14:1(9Z)/18:3(6Z,9Z,12Z)); Phosphate; TG(14:1(9Z)/18:3(6Z,9Z,12Z)/18:3(9Z,12Z,15Z)); Water; alpha-Linolenoyl-CoA; gamma-Linolenoyl-CoA

## References
PMID 18238778, PMID 21873652, PMID 16214399, PMID 8944226, PMID 24549054, PMID 7772607, PMID 14702039, PMID 17974005